One subsystem of Path2Models BMID000000141809, a genome-scale metabolic model of Pseudoalteromonas haloplanktis (strain TAC 125): 7 reactions and 11 genes.
The model assigns no subsystems; reactions are grouped by the KEGG pathway of their KEGG reaction, so a group may be only a fragment of its pathway. Arrows are two-way because the pipeline did not curate directions.

reaction | equation | compartment | EC | gene rule | PMID
Chloroacetic acid halidohydrolase | H(+) + glycolate + Cl(-) ⇌ chloroacetate + H2O | intracellular | 3.8.1.10, 3.8.1.2, 3.8.1.3, 3.8.1.9 | PSHAa1832 or MetaCyc_GJIU_1868_MONOMER | -
Chloroacetaldehyde:NAD+ oxidoreductase | 2 H(+) + NADH(2-) + chloroacetate ⇌ chloroacetaldehyde + H2O + NAD(+) | intracellular | 1.2.1.-, 1.2.1.3 | PSHAb0219 | -
R05351 | H(+) + NADH(2-) + acetyl-CoA(4-) ⇌ CoA + oxirane + NAD(+) | intracellular | 1.1.1.- | PSHAa0541 or PSHAa0875 or PSHAa2392 or PSHAa2586 | -
trans-3-Chloro-2-propene-1-ol:NAD+ oxidoreductase | H(+) + NADH(2-) + trans-3-Chloroallyl aldehyde ⇌ 3-chloroprop-2-en-1-ol + NAD(+) | intracellular | 1.1.1.1 | PSHAa1386 or PSHAa1488 or PSHAa2213 or PSHAb0511 | -
cis-3-chloro-2-propene-1-ol:NAD+ oxidoreductase | H(+) + NADH(2-) + cis-3-Chloroallyl aldehyde ⇌ cis-3-chloroprop-2-en-1-ol + NAD(+) | intracellular | 1.1.1.1 | PSHAa1386 or PSHAa1488 or PSHAa2213 or PSHAb0511 | -
R05237 | H2O + trans-3-Chloroallyl aldehyde ⇌ 2 H(+) + 3-chloroacrylate | intracellular | 1.2.1.3 | PSHAb0219 | -
R05238 | H2O + cis-3-Chloroallyl aldehyde ⇌ 2 H(+) + cis-3-Chloroacrylic acid | intracellular | 1.2.1.3 | PSHAb0219 | -

Genes: PSHAa1832, MetaCyc_GJIU_1868_MONOMER, PSHAa0541, PSHAa0875, PSHAa2392, PSHAa2586, PSHAa1386, PSHAa1488, PSHAa2213, PSHAb0511, PSHAb0219

Subsystem: Chloroalkane and chloroalkene degradation